Pathway: Terpenoid backbone biosynthesis - Chlamydia trachomatis E/Bour
KEGG pathway ctrb00900
Organism: Chlamydia trachomatis E/Bour (Prokaryotes > Bacteria > Chlamydiota > Chlamydia)
Genes are placed on KEGG's reference pathway by orthology. The organism may not use every step.
Class: Metabolism > Metabolism of terpenoids and polyketides

[C5 isoprenoid biosynthesis, non-mevalonate pathway (module M00096, partly present)]
(1) D-Glyceraldehyde 3-phosphate + Pyruvate <=> 1-Deoxy-D-xylulose 5-phosphate. Pyruvate + D-Glyceraldehyde 3-phosphate <=> 1-Deoxy-D-xylulose 5-phosphate + CO2 (R05636, EC 2.2.1.7). Catalysed by 1-deoxy-D-xylulose-5-phosphate synthase: BOUR_00350.
(2) 1-Deoxy-D-xylulose 5-phosphate => 2-C-Methyl-D-erythritol 4-phosphate. 2-C-Methyl-D-erythritol 4-phosphate + NADP+ <=> 1-Deoxy-D-xylulose 5-phosphate + NADPH + H+ (R05688, EC 1.1.1.267). Catalysed by 1-deoxy-D-xylulose-5-phosphate reductoisomerase: BOUR_00075.
(3) 2-C-Methyl-D-erythritol 4-phosphate => 4-(Cytidine 5'-diphospho)-2-C-methyl-D-erythritol. 2-C-Methyl-D-erythritol 4-phosphate + CTP <=> 4-(Cytidine 5'-diphospho)-2-C-methyl-D-erythritol + Diphosphate (R05633, EC 2.7.7.60). Catalysed by 2-C-methyl-D-erythritol 4-phosphate cytidylyltransferase: BOUR_00492.
(4) 4-(Cytidine 5'-diphospho)-2-C-methyl-D-erythritol => 2-Phospho-4-(cytidine 5'-diphospho)-2-C-methyl-D-erythritol. 4-(Cytidine 5'-diphospho)-2-C-methyl-D-erythritol + ATP <=> 2-Phospho-4-(cytidine 5'-diphospho)-2-C-methyl-D-erythritol + ADP (R05634, EC 2.7.1.148). Catalysed by 4-diphosphocytidyl-2-C-methyl-D-erythritol kinase: BOUR_00861.
(5) 2-Phospho-4-(cytidine 5'-diphospho)-2-C-methyl-D-erythritol => 2-C-Methyl-D-erythritol 2,4-cyclodiphosphate. 2-Phospho-4-(cytidine 5'-diphospho)-2-C-methyl-D-erythritol <=> 2-C-Methyl-D-erythritol 2,4-cyclodiphosphate + CMP (R05637, EC 4.6.1.12). Catalysed by 2-C-methyl-D-erythritol 2,4-cyclodiphosphate synthase: BOUR_00463.
(6) 2-C-Methyl-D-erythritol 2,4-cyclodiphosphate => 1-Hydroxy-2-methyl-2-butenyl 4-diphosphate. 2-C-Methyl-D-erythritol 2,4-cyclodiphosphate + 2 Reduced ferredoxin <=> 1-Hydroxy-2-methyl-2-butenyl 4-diphosphate + H2O + 2 Oxidized ferredoxin (R08689, EC 1.17.7.1). Catalysed by (E)-4-hydroxy-3-methylbut-2-enyl-diphosphate synthase: BOUR_00060. Alternatively: 1-Hydroxy-2-methyl-2-butenyl 4-diphosphate + H2O + Oxidized flavodoxin <=> 2-C-Methyl-D-erythritol 2,4-cyclodiphosphate + Reduced flavodoxin (R10859, EC 1.17.7.3). Catalysed by (E)-4-hydroxy-3-methylbut-2-enyl-diphosphate synthase: BOUR_00060.
(7) 1-Hydroxy-2-methyl-2-butenyl 4-diphosphate => Isopentenyl diphosphate. 1-Hydroxy-2-methyl-2-butenyl 4-diphosphate + 2 Reduced ferredoxin + 2 H+ <=> Isopentenyl diphosphate + 2 Oxidized ferredoxin + H2O (R05884, EC 1.17.7.4). Catalysed by 4-hydroxy-3-methylbut-2-en-1-yl diphosphate reductase: BOUR_00922.
(8) Isopentenyl diphosphate <=> Dimethylallyl diphosphate. Reaction R01123. No gene is listed for this step.

[C10-C20 isoprenoid biosynthesis, bacteria (module M00364, partly present)]
(1) Dimethylallyl diphosphate + Isopentenyl diphosphate => Geranyl diphosphate. Dimethylallyl diphosphate + Isopentenyl diphosphate <=> Diphosphate + Geranyl diphosphate (R01658, EC 2.5.1.1). Catalysed by geranylgeranyl diphosphate synthase, type II: BOUR_00668.
(2) Geranyl diphosphate + Isopentenyl diphosphate => trans,trans-Farnesyl diphosphate. Geranyl diphosphate + Isopentenyl diphosphate <=> Diphosphate + trans,trans-Farnesyl diphosphate (R02003, EC 2.5.1.10). Catalysed by geranylgeranyl diphosphate synthase, type II: BOUR_00668.
(3) trans,trans-Farnesyl diphosphate + Isopentenyl diphosphate => Geranylgeranyl diphosphate. trans,trans-Farnesyl diphosphate + Isopentenyl diphosphate <=> Diphosphate + Geranylgeranyl diphosphate (R02061, EC 2.5.1.29). Catalysed by geranylgeranyl diphosphate synthase, type II: BOUR_00668.

[Further reactions]
- trans-Anhydromevalonate 5-phosphate => Isopentenyl phosphate. trans-Anhydromevalonate 5-phosphate <=> Isopentenyl phosphate + CO2 (R12895, EC 4.1.1.126). Catalysed by flavin prenyltransferase: BOUR_00230.
- 1-Hydroxy-2-methyl-2-butenyl 4-diphosphate => Dimethylallyl diphosphate. Dimethylallyl diphosphate + 2 Oxidized ferredoxin + H2O <=> 1-Hydroxy-2-methyl-2-butenyl 4-diphosphate + 2 Reduced ferredoxin + 2 H+ (R08210, EC 1.17.7.4). Catalysed by 4-hydroxy-3-methylbut-2-en-1-yl diphosphate reductase: BOUR_00922.
- trans,trans-Farnesyl diphosphate => di-trans,poly-cis-Undecaprenyl diphosphate. trans,trans-Farnesyl diphosphate + 8 Isopentenyl diphosphate <=> di-trans,poly-cis-Undecaprenyl diphosphate + 8 Diphosphate (R06447, EC 2.5.1.31). Catalysed by undecaprenyl diphosphate synthase: BOUR_00480.
